Biosynthesis of secondary metabolites - Moraxella nasibovis (part 2 of 2)
KEGG pathway mnj01110
Organism: Moraxella nasibovis (Prokaryotes > Bacteria > other Gammaproteobacteria > Moraxella)
Projected from a reference pathway through KEGG orthologs, so not all of it need apply to this organism.

## Further reactions
Glycine <=> L-Serine. 5,10-Methylenetetrahydrofolate + Glycine + H2O <=> Tetrahydrofolate + L-Serine (R00945, EC 2.1.2.1). Catalysed by glycine hydroxymethyltransferase: LU290_08530.
Hydroxypyruvate <=> D-Glycerate. D-Glycerate + NAD+ <=> Hydroxypyruvate + NADH + H+ (R01388, EC 1.1.1.29). Catalysed by glycerate dehydrogenase: LU290_01450.
Glycine <=> Ammonia. Glycine + Tetrahydrofolate + NAD+ <=> 5,10-Methylenetetrahydrofolate + Ammonia + CO2 + NADH + H+ (R01221, EC 1.4.1.27). Catalysed by glycine cleavage system P protein (glycine dehydrogenase): gcvP (LU290_03760); dihydrolipoyl dehydrogenase: lpdA (LU290_00325); glycine cleavage system T protein (aminomethyltransferase): gcvT (LU290_03785); glycine cleavage system H protein: gcvH (LU290_03775).
Demethylmenaquinol <=> Menaquinol. Demethylmenaquinol + S-Adenosyl-L-methionine <=> Menaquinol + S-Adenosyl-L-homocysteine (R09736, EC 2.1.1.163). Catalysed by demethylmenaquinone methyltransferase / 2-methoxy-6-polyprenyl-1,4-benzoquinol methylase: ubiE.
3,4-Dihydroxy-L-phenylalanine <=> 4,5-seco-Dopa. 3,4-Dihydroxy-L-phenylalanine + Oxygen <=> 4,5-seco-Dopa (R08836, EC 1.13.11.-). Catalysed by 4,5-DOPA dioxygenase extradiol: ygiD (LU290_00070).
D-Mannose 6-phosphate <=> D-Mannose 1-phosphate (R01818, EC 5.4.2.8). Catalysed by phosphomannomutase: LU290_10165.
Anthraniloyl-CoA <=> 2-Methylquinolin-4-ol. Anthraniloyl-CoA + 2 Malonyl-CoA <=> 2-Methylquinolin-4-ol + 3 CO2 + 3 CoA (R12049, EC 2.3.1.-). Catalysed by acyl carrier protein: acpP (LU290_08735).
Indoleglycerol phosphate <=> Indole. Indoleglycerol phosphate <=> Indole + D-Glyceraldehyde 3-phosphate (R02340, EC 4.2.1.20). Catalysed by tryptophan synthase alpha chain: trpA; tryptophan synthase beta chain: trpB.
L-Methionine <=> S-Adenosyl-L-methionine. Orthophosphate + Diphosphate + S-Adenosyl-L-methionine <=> ATP + L-Methionine + H2O (R00177, EC 2.5.1.6). Catalysed by S-adenosylmethionine synthetase: metK (LU290_02770).
Prephenate <=> L-Arogenate. Oxaloacetate + L-Arogenate <=> L-Aspartate + Prephenate (R01731, EC 2.6.1.57). Catalysed by aromatic-amino-acid transaminase: LU290_00260.
L-Arogenate <=> L-Phenylalanine. L-Arogenate <=> L-Phenylalanine + H2O + CO2 (R00691, EC 4.2.1.51). Catalysed by chorismate mutase / prephenate dehydratase: pheA.
L-Glutamate + L-Cysteine => gamma-L-Glutamyl-L-cysteine. ATP + L-Glutamate + L-Cysteine <=> ADP + Orthophosphate + gamma-L-Glutamyl-L-cysteine (R00894, EC 6.3.2.2). Catalysed by glutamate---cysteine ligase: gshA (LU290_10320).
trans,trans-Farnesyl diphosphate <=> di-trans,poly-cis-Undecaprenyl diphosphate. trans,trans-Farnesyl diphosphate + 8 Isopentenyl diphosphate <=> di-trans,poly-cis-Undecaprenyl diphosphate + 8 Diphosphate (R06447, EC 2.5.1.31). Catalysed by undecaprenyl diphosphate synthase: uppS (LU290_04410).
trans,trans-Farnesyl diphosphate <=> all-trans-Octaprenyl diphosphate. trans,trans-Farnesyl diphosphate + 5 Isopentenyl diphosphate <=> all-trans-Octaprenyl diphosphate + 5 Diphosphate (R09248, EC 2.5.1.90). Catalysed by octaprenyl-diphosphate synthase: LU290_03080.
Acyl-carrier protein + Malonyl-CoA <=> Malonyl-[acyl-carrier protein]. Malonyl-CoA + Acyl-carrier protein <=> CoA + Malonyl-[acyl-carrier protein] (R01626, EC 2.3.1.39). Catalysed by [acyl-carrier-protein] S-malonyltransferase: fabD (LU290_08745).
Acetyl-CoA <=> Malonyl-CoA. ATP + Acetyl-CoA + HCO3- <=> ADP + Orthophosphate + Malonyl-CoA (R00742, EC 6.4.1.2). Catalysed by acetyl-CoA carboxylase, biotin carboxylase subunit: accC (LU290_05975); acetyl-CoA carboxylase carboxyl transferase subunit alpha: LU290_09440; acetyl-CoA carboxylase carboxyl transferase subunit beta: accD (LU290_02240); acetyl-CoA carboxylase biotin carboxyl carrier protein: accB (LU290_05970).
Propanoyl-CoA + Acetyl-CoA <=> 2-Methylacetoacetyl-CoA. Propanoyl-CoA + Acetyl-CoA <=> CoA + 2-Methylacetoacetyl-CoA (R00927, EC 2.3.1.16). Catalysed by acetyl-CoA acyltransferase: fadA.
Acetaldehyde <=> Acetate. Acetaldehyde + NADP+ + H2O <=> Acetate + NADPH + H+ (R00711, EC 1.2.1.-). Catalysed by aldehyde dehydrogenase: LU290_02155.
Malonyl-CoA <=> Dodecanoyl-[acyl-carrier protein]. Malonyl-CoA + Acetyl-CoA <=> Dodecanoyl-[acyl-carrier protein] (R11671). Catalysed by 3-oxoacyl-[acyl-carrier protein] reductase: LU290_04705, fabG (LU290_08740); enoyl-[acyl-carrier protein] reductase I: LU290_03885; [acyl-carrier-protein] S-malonyltransferase: fabD.
Pyruvate <=> Phosphoenolpyruvate. ATP + Pyruvate + H2O <=> AMP + Phosphoenolpyruvate + Orthophosphate (R00199, EC 2.7.9.2). Catalysed by pyruvate, water dikinase: ppsA (LU290_03980).
Pyruvate <=> Acetyl-CoA. Pyruvate + CoA + NAD+ <=> Acetyl-CoA + CO2 + NADH + H+ (R00209, EC 1.2.1.104). Catalysed by pyruvate dehydrogenase E1 component: aceE (LU290_05870); dihydrolipoyl dehydrogenase: lpdA; pyruvate dehydrogenase E2 component (dihydrolipoyllysine-residue acetyltransferase): LU290_05865.
Oxaloacetate <=> Phosphoenolpyruvate. GTP + Oxaloacetate <=> GDP + Phosphoenolpyruvate + CO2 (R00431, EC 4.1.1.32). Catalysed by phosphoenolpyruvate carboxykinase (GTP): LU290_05660.
Oxaloacetate <=> Phosphoenolpyruvate. ITP + Oxaloacetate <=> IDP + Phosphoenolpyruvate + CO2 (R00726, EC 4.1.1.32). Catalysed by phosphoenolpyruvate carboxykinase (GTP): LU290_05660.
Sinapyl alcohol <=> Syringyl lignin (R03919, EC 1.11.1.21). Catalysed by catalase-peroxidase: katG (LU290_08655).
L-Tyrosine <=> 3-(4-Hydroxyphenyl)pyruvate. L-Tyrosine + 2-Oxoglutarate <=> 3-(4-Hydroxyphenyl)pyruvate + L-Glutamate (R00734, EC 2.6.1.57, 2.6.1.9). Catalysed by histidinol-phosphate aminotransferase: hisC; aromatic-amino-acid transaminase: LU290_00260.
Coniferyl alcohol <=> Guaiacyl lignin (R02596, EC 1.11.1.21). Catalysed by catalase-peroxidase: katG.
4-Coumaryl alcohol <=> p-Hydroxyphenyl lignin (R04007, EC 1.11.1.21). Catalysed by catalase-peroxidase: katG.
Dimethylallyl diphosphate <=> tRNA containing 6-isopentenyladenosine. Dimethylallyl diphosphate + tRNA adenine <=> Diphosphate + tRNA containing 6-isopentenyladenosine (R01122, EC 2.5.1.75). Catalysed by tRNA dimethylallyltransferase: miaA (LU290_05190).
Dimethylallyl diphosphate <=> 1-Hydroxy-2-methyl-2-butenyl 4-diphosphate. Dimethylallyl diphosphate + 2 Oxidized ferredoxin + H2O <=> 1-Hydroxy-2-methyl-2-butenyl 4-diphosphate + 2 Reduced ferredoxin + 2 H+ (R08210, EC 1.17.7.4). Catalysed by 4-hydroxy-3-methylbut-2-en-1-yl diphosphate reductase: ispH.
Menaquinone <=> Menaquinol. Menaquinone + H+ + NADH <=> Menaquinol + NAD+ (R02964, EC 1.6.5.2). Catalysed by NAD(P)H dehydrogenase (quinone): wrbA (LU290_09035).
Phylloquinol <=> Phylloquinone. Phylloquinone + NADH + H+ <=> Phylloquinol + NAD+ (R03816, EC 1.6.5.2). Catalysed by NAD(P)H dehydrogenase (quinone): wrbA.
L-Valine <=> 3-Methyl-2-oxobutanoic acid. L-Valine + Pyruvate <=> 3-Methyl-2-oxobutanoic acid + L-Alanine (R01215, EC 2.6.1.66). Catalysed by valine--pyruvate aminotransferase: LU290_00050; alanine-synthesizing transaminase: LU290_03945.
2-Oxoglutarate <=> Succinyl-CoA. 2-Oxoglutarate + CoA + NAD+ <=> Succinyl-CoA + CO2 + NADH + H+ (R08549, EC 1.2.1.105). Catalysed by 2-oxoglutarate dehydrogenase E1 component: LU290_00315; dihydrolipoyl dehydrogenase: lpdA; 2-oxoglutarate dehydrogenase E2 component (dihydrolipoamide succinyltransferase): odhB (LU290_00320).
L-Glutamate <=> 2-Oxoglutarate. 2 L-Glutamate + NADP+ <=> L-Glutamine + 2-Oxoglutarate + NADPH + H+ (R00114, EC 1.4.1.13). Catalysed by glutamate synthase (NADPH) large chain: gltB (LU290_08160); glutamate synthase (NADPH) small chain: LU290_08155.
L-Glutamate <=> L-Glutamyl 5-phosphate. ATP + L-Glutamate <=> ADP + L-Glutamyl 5-phosphate (R00239, EC 2.7.2.11). Catalysed by glutamate 5-kinase: proB (LU290_03865).
L-Glutamate <=> N-Acetyl-L-glutamate. Acetyl-CoA + L-Glutamate <=> CoA + N-Acetyl-L-glutamate (R00259, EC 2.3.1.1). Catalysed by glutamate N-acetyltransferase / amino-acid N-acetyltransferase: argJ (LU290_05905); amino-acid N-acetyltransferase: argA (LU290_09695).
N-Acetyl-L-glutamate <=> N-Acetyl-L-glutamate 5-phosphate. ATP + N-Acetyl-L-glutamate <=> ADP + N-Acetyl-L-glutamate 5-phosphate (R02649, EC 2.7.2.8). Catalysed by acetylglutamate kinase: argB (LU290_02990).
L-Glutamate + L-Aspartate 4-semialdehyde <=> 2-Oxoglutarate + L-2,4-Diaminobutanoate (R06977, EC 2.6.1.76). Catalysed by diaminobutyrate-2-oxoglutarate transaminase: LU290_07510.
Links L-2,4-Diaminobutanoate and 1,3-Diaminopropane. L-2,4-Diaminobutanoate <=> 1,3-Diaminopropane + CO2 (R07650, EC 4.1.1.86). Catalysed by L-2,4-diaminobutyrate decarboxylase: LU290_07420.
Uroporphyrinogen I <=> Coproporphyrinogen I. Uroporphyrinogen I <=> Coproporphyrinogen I + 4 CO2 (R04972, EC 4.1.1.37). Catalysed by uroporphyrinogen decarboxylase: hemE.
Heme <=> Biliverdin-IX-delta. Heme + 3 Reduced acceptor + 3 Oxygen <=> Biliverdin-IX-delta + CO + Fe2+ + 3 Acceptor + 3 H2O (R11816, EC 1.14.99.58). Catalysed by heme oxygenase (biliverdin-IX-beta and delta-forming): LU290_00775.
3-Phospho-D-glycerate <=> 3-Phospho-D-glyceroyl phosphate. ATP + 3-Phospho-D-glycerate <=> ADP + 3-Phospho-D-glyceroyl phosphate (R01512, EC 2.7.2.3). Catalysed by phosphoglycerate kinase: LU290_05835.
3-Phospho-D-glycerate <=> 3-Phosphonooxypyruvate. 3-Phospho-D-glycerate + NAD+ <=> 3-Phosphonooxypyruvate + NADH + H+ (R01513, EC 1.1.1.95). Catalysed by D-3-phosphoglycerate dehydrogenase / 2-oxoglutarate reductase: serA (LU290_01215).
L-Serine <=> Pyruvate. L-Serine <=> Pyruvate + Ammonia (R00220, EC 4.3.1.17, 4.3.1.19). Catalysed by L-serine dehydratase: LU290_05890; threonine dehydratase: ilvA (LU290_02890).
L-Serine <=> O-Phospho-L-serine. O-Phospho-L-serine + H2O <=> L-Serine + Orthophosphate (R00582, EC 3.1.3.3). Catalysed by phosphoserine phosphatase: serB (LU290_02500).
O-Phospho-L-serine <=> 3-Phosphonooxypyruvate. O-Phospho-L-serine + 2-Oxoglutarate <=> 3-Phosphonooxypyruvate + L-Glutamate (R04173, EC 2.6.1.52). Catalysed by phosphoserine aminotransferase: serC (LU290_05725).
2-(2'-Methylthio)ethylmalic acid <=> 3-(2'-Methylthio)ethylmalic acid (R08620, EC 4.2.1.170). Catalysed by 3-isopropylmalate/(R)-2-methylmalate dehydratase large subunit: leuC.
2-Oxo-5-methylthiopentanoic acid <=> Homomethionine. 2-Oxo-5-methylthiopentanoic acid + L-Amino acid <=> Homomethionine + 2-Oxo acid (R08622, EC 2.6.1.-). Catalysed by branched-chain amino acid aminotransferase: LU290_04470.
L-Homocysteine <=> L-Methionine. 5-Methyltetrahydropteroyltri-L-glutamate + L-Homocysteine <=> Tetrahydropteroyltri-L-glutamate + L-Methionine (R04405, EC 2.1.1.14). Catalysed by 5-methyltetrahydropteroyltriglutamate--homocysteine methyltransferase: LU290_06105.
2-Phospho-D-glycerate <=> Phosphoenolpyruvate. 2-Phospho-D-glycerate <=> Phosphoenolpyruvate + H2O (R00658, EC 4.2.1.11). Catalysed by enolase 1/2/3: eno (LU290_02345).
2-Phospho-D-glycerate <=> 3-Phospho-D-glycerate (R01518, EC 5.4.2.12). Catalysed by 2,3-bisphosphoglycerate-independent phosphoglycerate mutase: gpmI (LU290_04545).
Ammonia <=> L-Glutamine. L-Glutamine + H2O <=> L-Glutamate + Ammonia (R00256, EC 6.3.5.5). Catalysed by carbamoyl-phosphate synthase large subunit: carB; carbamoyl-phosphate synthase small subunit: carA.
L-Proline <=> (S)-1-Pyrroline-5-carboxylate. L-Proline + NAD+ <=> (S)-1-Pyrroline-5-carboxylate + NADH + H+ (R01248, EC 1.5.1.2). Catalysed by pyrroline-5-carboxylate reductase: proC (LU290_09430).
L-Proline <=> (S)-1-Pyrroline-5-carboxylate. L-Proline + NADP+ <=> (S)-1-Pyrroline-5-carboxylate + NADPH + H+ (R01251, EC 1.5.1.2). Catalysed by pyrroline-5-carboxylate reductase: proC.
L-Proline <=> (S)-1-Pyrroline-5-carboxylate. L-Proline + Quinone <=> (S)-1-Pyrroline-5-carboxylate + Hydroquinone (R01253, EC 1.5.5.2). Catalysed by RHH-type transcriptional regulator, proline utilization regulon repressor / proline dehydrogenase / delta 1-pyrroline-5-carboxylate dehydrogenase: putA (LU290_04590).
CDP-diacylglycerol <=> Phosphatidylserine. CDP-diacylglycerol + L-Serine <=> CMP + Phosphatidylserine (R01800, EC 2.7.8.8). Catalysed by CDP-diacylglycerol---serine O-phosphatidyltransferase: pssA (LU290_08595).
Phosphatidylserine <=> Phosphatidylethanolamine. Phosphatidylserine <=> Phosphatidylethanolamine + CO2 (R02055, EC 4.1.1.65). Catalysed by phosphatidylserine decarboxylase: asd (LU290_09290).
Phosphatidate <=> CDP-diacylglycerol. CTP + Phosphatidate <=> Diphosphate + CDP-diacylglycerol (R01799, EC 2.7.7.41). Catalysed by phosphatidate cytidylyltransferase: LU290_04415.
1,2-Diacyl-sn-glycerol <=> Phosphatidate. ATP + 1,2-Diacyl-sn-glycerol <=> ADP + Phosphatidate (R02240, EC 2.7.1.107). Catalysed by diacylglycerol kinase (ATP): LU290_01100.
Links Triacylglycerol and 1,2-Diacyl-sn-glycerol. Triacylglycerol + CoA <=> 1,2-Diacyl-sn-glycerol + Acyl-CoA (R02251, EC 2.3.1.20). Catalysed by wax synthase / diacylglycerol O-acyltransferase: LU290_02295.
ADP <=> ATP. ATP + NDP <=> ADP + Nucleoside triphosphate (R00331, EC 2.7.4.6). Catalysed by nucleoside-diphosphate kinase: ndk (LU290_06615).
L-Glutamate 5-semialdehyde <=> L-Glutamyl 5-phosphate. L-Glutamate 5-semialdehyde + Orthophosphate + NADP+ <=> L-Glutamyl 5-phosphate + NADPH + H+ (R03313, EC 1.2.1.41). Catalysed by glutamate-5-semialdehyde dehydrogenase: LU290_00630.
N-Acetyl-L-glutamate 5-semialdehyde <=> N-Acetyl-L-glutamate 5-phosphate. N-Acetyl-L-glutamate 5-semialdehyde + Orthophosphate + NADP+ <=> N-Acetyl-L-glutamate 5-phosphate + NADPH + H+ (R03443, EC 1.2.1.38). Catalysed by N-acetyl-gamma-glutamyl-phosphate reductase: argC (LU290_04080).
sn-Glycerol 3-phosphate <=> Glycerone phosphate. sn-Glycerol 3-phosphate + NAD+ <=> Glycerone phosphate + NADH + H+ (R00842, EC 1.1.1.94). Catalysed by glycerol-3-phosphate dehydrogenase (NAD(P)+): LU290_06200.
sn-Glycerol 3-phosphate <=> Glycerone phosphate. sn-Glycerol 3-phosphate + NADP+ <=> Glycerone phosphate + NADPH + H+ (R00844, EC 1.1.1.94). Catalysed by glycerol-3-phosphate dehydrogenase (NAD(P)+): LU290_06200.
sn-Glycerol 3-phosphate <=> 1-Acyl-sn-glycerol 3-phosphate. sn-Glycerol 3-phosphate + Acyl-CoA <=> 1-Acyl-sn-glycerol 3-phosphate + CoA (R00851, EC 2.3.1.15). Catalysed by glycerol-3-phosphate O-acyltransferase: plsB (LU290_00555).
D-Ribulose 5-phosphate <=> D-Xylulose 5-phosphate (R01529, EC 5.1.3.1). Catalysed by ribulose-phosphate 3-epimerase: rpe (LU290_05315).
2-Polyprenyl-6-methoxyphenol <=> 2-Polyprenyl-6-methoxy-1,4-benzoquinone. 2-Polyprenyl-6-methoxyphenol + Oxygen <=> 2-Polyprenyl-6-methoxy-1,4-benzoquinone + H2O (R08773, EC 1.14.13.-). Catalysed by 2-octaprenyl-6-methoxyphenol hydroxylase: LU290_02780.
2-Polyprenyl-6-methoxy-1,4-benzoquinone <=> 2-Polyprenyl-3-methyl-6-methoxy-1,4-benzoquinone. 2-Polyprenyl-6-methoxy-1,4-benzoquinone + S-Adenosyl-L-methionine <=> 2-Polyprenyl-3-methyl-6-methoxy-1,4-benzoquinone + S-Adenosyl-L-homocysteine (R08774). Catalysed by demethylmenaquinone methyltransferase / 2-methoxy-6-polyprenyl-1,4-benzoquinol methylase: ubiE.
D-Fructose 1,6-bisphosphate <=> Glycerone phosphate + D-Glyceraldehyde 3-phosphate (R01068, EC 4.1.2.13). Catalysed by fructose-bisphosphate aldolase, class II: fba (LU290_05825).
D-Glyceraldehyde 3-phosphate <=> Glycerone phosphate (R01015, EC 5.3.1.1). Catalysed by triosephosphate isomerase (TIM): tpiA (LU290_09795).
D-Glyceraldehyde 3-phosphate <=> 3-Phospho-D-glyceroyl phosphate. D-Glyceraldehyde 3-phosphate + Orthophosphate + NAD+ <=> 3-Phospho-D-glyceroyl phosphate + NADH + H+ (R01061, EC 1.2.1.12). Catalysed by glyceraldehyde 3-phosphate dehydrogenase (phosphorylating): LU290_02165, LU290_03850.
D-Glyceraldehyde 3-phosphate + D-Fructose 6-phosphate <=> D-Erythrose 4-phosphate + D-Xylulose 5-phosphate. D-Fructose 6-phosphate + D-Glyceraldehyde 3-phosphate <=> D-Erythrose 4-phosphate + D-Xylulose 5-phosphate (R01067, EC 2.2.1.1). Catalysed by transketolase: tkt (LU290_02140).
D-Glyceraldehyde 3-phosphate + Sedoheptulose 7-phosphate <=> D-Xylulose 5-phosphate + D-Ribose 5-phosphate. Sedoheptulose 7-phosphate + D-Glyceraldehyde 3-phosphate <=> D-Ribose 5-phosphate + D-Xylulose 5-phosphate (R01641, EC 2.2.1.1). Catalysed by transketolase: tkt.
D-Ribose 5-phosphate <=> 5-Phospho-alpha-D-ribose 1-diphosphate. ATP + D-Ribose 5-phosphate <=> AMP + 5-Phospho-alpha-D-ribose 1-diphosphate (R01049, EC 2.7.6.1). Catalysed by ribose-phosphate pyrophosphokinase: LU290_01400.
D-Ribose 5-phosphate <=> D-Ribulose 5-phosphate (R01056, EC 5.3.1.6). Catalysed by ribose 5-phosphate isomerase A: rpiA (LU290_06185).
D-Glyceraldehyde 3-phosphate + Sedoheptulose 7-phosphate <=> D-Erythrose 4-phosphate + D-Fructose 6-phosphate. Sedoheptulose 7-phosphate + D-Glyceraldehyde 3-phosphate <=> D-Erythrose 4-phosphate + D-Fructose 6-phosphate (R08575, EC 2.2.1.2). Catalysed by transaldolase: LU290_05250.
D-Fructose 6-phosphate <=> D-Fructose 1,6-bisphosphate. D-Fructose 1,6-bisphosphate + H2O <=> D-Fructose 6-phosphate + Orthophosphate (R00762, EC 3.1.3.11). Catalysed by fructose-1,6-bisphosphatase I: LU290_09065.
2-Oxoadipate <=> Glutaryl-CoA. 2-Oxoadipate + CoA + NAD+ <=> Glutaryl-CoA + CO2 + NADH + H+ (R01933, EC 1.2.1.-). Catalysed by dihydrolipoyl dehydrogenase: lpdA; 2-oxoglutarate dehydrogenase E2 component (dihydrolipoamide succinyltransferase): odhB.
Indole <=> L-Tryptophan. L-Serine + Indole <=> L-Tryptophan + H2O (R00674, EC 4.2.1.20). Catalysed by tryptophan synthase alpha chain: trpA; tryptophan synthase beta chain: trpB.
Isocitrate <=> Oxalosuccinate. Isocitrate + NADP+ <=> Oxalosuccinate + NADPH + H+ (R01899, EC 1.1.1.42). Catalysed by isocitrate dehydrogenase: LU290_07370.
Oxalosuccinate <=> 2-Oxoglutarate. Oxalosuccinate <=> 2-Oxoglutarate + CO2 (R00268, EC 1.1.1.42). Catalysed by isocitrate dehydrogenase: LU290_07370.
(S)-Malate <=> Fumarate. (S)-Malate <=> Fumarate + H2O (R01082, EC 4.2.1.2). Catalysed by fumarate hydratase, class I: LU290_09460; fumarate hydratase, class II: fumC (LU290_04640).
alpha-D-Glucose 6-phosphate <=> beta-D-Glucose 6-phosphate (R02739, EC 5.3.1.9). Catalysed by glucose-6-phosphate isomerase: pgi (LU290_00400).
alpha-D-Glucose 6-phosphate <=> beta-D-Fructose 6-phosphate (R02740, EC 5.3.1.9). Catalysed by glucose-6-phosphate isomerase: pgi.
alpha-D-Glucose 6-phosphate <=> D-Fructose 6-phosphate (R13199, EC 5.3.1.9). Catalysed by glucose-6-phosphate isomerase: pgi.
D-Glucose 6-phosphate <=> D-Fructose 6-phosphate (R00771, EC 5.3.1.9). Catalysed by glucose-6-phosphate isomerase: pgi.
1D-myo-Inositol 3-phosphate <=> myo-Inositol. 1D-myo-Inositol 3-phosphate + H2O <=> myo-Inositol + Orthophosphate (R01187, EC 3.1.3.25). Catalysed by myo-inositol-1(or 4)-monophosphatase: LU290_02285.
L-Homoserine <=> O-Succinyl-L-homoserine. Succinyl-CoA + L-Homoserine <=> CoA + O-Succinyl-L-homoserine (R01777, EC 2.3.1.46). Catalysed by homoserine O-acetyltransferase/O-succinyltransferase: LU290_07400.
Succinate <=> Fumarate. Quinone + Succinate <=> Hydroquinone + Fumarate (R02164, EC 1.3.5.1). Catalysed by succinate dehydrogenase flavoprotein subunit: sdhA (LU290_00305); succinate dehydrogenase iron-sulfur subunit: LU290_00310; succinate dehydrogenase cytochrome b subunit: sdhC (LU290_00295); succinate dehydrogenase membrane anchor subunit: sdhD (LU290_00300).
Succinate <=> Succinyl-CoA. Succinyl-CoA + Acetate <=> Acetyl-CoA + Succinate (R10343, EC 2.8.3.18). Catalysed by succinyl-CoA:acetate CoA-transferase: LU290_06410.
L-Threonine <=> Glycine. L-Threonine <=> Glycine + Acetaldehyde (R00751, EC 4.1.2.48). Catalysed by threonine aldolase: LU290_01860.
L-Threonine <=> 2-Oxobutanoate. L-Threonine <=> 2-Oxobutanoate + Ammonia (R00996, EC 4.3.1.19). Catalysed by threonine dehydratase: ilvA.
Fe-coproporphyrin III <=> Coproporphyrin III. Fe-coproporphyrin III + 2 H+ <=> Coproporphyrin III + Fe2+ (R11329, EC 4.99.1.9). Catalysed by protoporphyrin/coproporphyrin ferrochelatase: hemH.
Aminofructose 6-phosphate <=> Iminoerythrose 4-phosphate. Aminofructose 6-phosphate + D-Ribose 5-phosphate <=> Iminoerythrose 4-phosphate + Sedoheptulose 7-phosphate (R06590, EC 2.2.1.1). Catalysed by transketolase: tkt.
AMP <=> ADP. ATP + AMP <=> 2 ADP (R00127, EC 2.7.4.3). Catalysed by adenylate kinase: adk (LU290_06440).
IMP <=> 1-(5'-Phosphoribosyl)-5-formamido-4-imidazolecarboxamide. IMP + H2O <=> 1-(5'-Phosphoribosyl)-5-formamido-4-imidazolecarboxamide (R01127, EC 3.5.4.10). Catalysed by phosphoribosylaminoimidazolecarboxamide formyltransferase / IMP cyclohydrolase: purH (LU290_02380).
IMP <=> Xanthosine 5'-phosphate. IMP + NAD+ + H2O <=> Xanthosine 5'-phosphate + NADH + H+ (R01130, EC 1.1.1.205). Catalysed by IMP dehydrogenase: guaB (LU290_02600).
Xanthosine 5'-phosphate <=> Xanthine. Xanthosine 5'-phosphate + Diphosphate <=> Xanthine + 5-Phospho-alpha-D-ribose 1-diphosphate (R02142, EC 2.4.2.8). Catalysed by hypoxanthine phosphoribosyltransferase: hpt (LU290_04690).
Xanthosine 5'-phosphate <=> Xanthosine. Xanthosine 5'-phosphate + H2O <=> Xanthosine + Orthophosphate (R02719, EC 3.1.3.5). Catalysed by 5'-nucleotidase: LU290_08545.
L-Asparagine <=> L-Aspartate. L-Asparagine + H2O <=> L-Aspartate + Ammonia (R00485, EC 3.5.1.1). Catalysed by L-asparaginase: LU290_03725.
Sulfate <=> Adenylyl sulfate. ATP + Sulfate <=> Diphosphate + Adenylyl sulfate (R00529, EC 2.7.7.4). Catalysed by sulfate adenylyltransferase: sat (LU290_06230).
Ethanol <=> Acetaldehyde. Ethanol + NAD+ <=> Acetaldehyde + NADH + H+ (R00754, EC 1.1.1.1). Catalysed by S-(hydroxymethyl)glutathione dehydrogenase / alcohol dehydrogenase: LU290_00830.
5-Phosphoribosylamine <=> 5-Phospho-alpha-D-ribose 1-diphosphate. 5-Phosphoribosylamine + Diphosphate + L-Glutamate <=> L-Glutamine + 5-Phospho-alpha-D-ribose 1-diphosphate + H2O (R01072, EC 2.4.2.14). Catalysed by amidophosphoribosyltransferase: purF (LU290_05240).
L-Leucine <=> 4-Methyl-2-oxopentanoate. L-Leucine + 2-Oxoglutarate <=> 4-Methyl-2-oxopentanoate + L-Glutamate (R01090, EC 2.6.1.42). Catalysed by branched-chain amino acid aminotransferase: LU290_04470.
(S)-3-Hydroxybutanoyl-CoA <=> Acetoacetyl-CoA. (S)-3-Hydroxybutanoyl-CoA + NAD+ <=> Acetoacetyl-CoA + NADH + H+ (R01975, EC 1.1.1.35). Catalysed by 3-hydroxyacyl-CoA dehydrogenase / enoyl-CoA hydratase / 3-hydroxybutyryl-CoA epimerase / enoyl-CoA isomerase: fadB (LU290_00445).
N-Acetylornithine <=> N-Acetyl-L-glutamate 5-semialdehyde. N-Acetylornithine + 2-Oxoglutarate <=> N-Acetyl-L-glutamate 5-semialdehyde + L-Glutamate (R02283, EC 2.6.1.11). Catalysed by acetylornithine/N-succinyldiaminopimelate aminotransferase: LU290_06170.
Long-chain alcohol <=> Wax ester. Long-chain acyl-CoA + Long-chain alcohol <=> CoA + Wax ester (R13459, EC 2.3.1.75). Catalysed by wax synthase / diacylglycerol O-acyltransferase: LU290_02295.
(R,R)-Butane-2,3-diol <=> (R)-Acetoin. (R,R)-Butane-2,3-diol + NAD+ <=> (R)-Acetoin + NADH + H+ (R02946, EC 1.1.1.4). Catalysed by (R,R)-butanediol dehydrogenase / meso-butanediol dehydrogenase / diacetyl reductase: LU290_06395.
(S)-3-Hydroxybutanoyl-CoA <=> Crotonoyl-CoA. (S)-3-Hydroxybutanoyl-CoA <=> Crotonoyl-CoA + H2O (R03026, EC 4.2.1.17). Catalysed by 3-hydroxyacyl-CoA dehydrogenase / enoyl-CoA hydratase / 3-hydroxybutyryl-CoA epimerase / enoyl-CoA isomerase: fadB.
5-Phosphoribosylamine <=> 5'-Phosphoribosylglycinamide. ATP + 5-Phosphoribosylamine + Glycine <=> ADP + Orthophosphate + 5'-Phosphoribosylglycinamide (R04144, EC 6.3.4.13). Catalysed by phosphoribosylamine---glycine ligase: purD (LU290_04270).
5'-Phosphoribosylglycinamide <=> 5'-Phosphoribosyl-N-formylglycinamide. 10-Formyltetrahydrofolate + 5'-Phosphoribosylglycinamide <=> Tetrahydrofolate + 5'-Phosphoribosyl-N-formylglycinamide (R04325, EC 2.1.2.2). Catalysed by phosphoribosylglycinamide formyltransferase 1: purN (LU290_06755).
5'-Phosphoribosyl-N-formylglycinamide <=> 2-(Formamido)-N1-(5'-phosphoribosyl)acetamidine. ATP + 5'-Phosphoribosyl-N-formylglycinamide + L-Glutamine + H2O <=> ADP + Orthophosphate + 2-(Formamido)-N1-(5'-phosphoribosyl)acetamidine + L-Glutamate (R04463, EC 6.3.5.3). Catalysed by phosphoribosylformylglycinamidine synthase: purL (LU290_09840).
2-(Formamido)-N1-(5'-phosphoribosyl)acetamidine <=> Aminoimidazole ribotide. ATP + 2-(Formamido)-N1-(5'-phosphoribosyl)acetamidine <=> ADP + Orthophosphate + Aminoimidazole ribotide (R04208, EC 6.3.3.1). Catalysed by phosphoribosylformylglycinamidine cyclo-ligase: purM (LU290_06760).
Aminoimidazole ribotide <=> 5-Carboxyamino-1-(5-phospho-D-ribosyl)imidazole. ATP + Aminoimidazole ribotide + HCO3- <=> ADP + Orthophosphate + 5-Carboxyamino-1-(5-phospho-D-ribosyl)imidazole (R07404, EC 6.3.4.18). Catalysed by 5-(carboxyamino)imidazole ribonucleotide synthase: LU290_02025.
5-Carboxyamino-1-(5-phospho-D-ribosyl)imidazole <=> 1-(5-Phospho-D-ribosyl)-5-amino-4-imidazolecarboxylate (R07405, EC 5.4.99.18). Catalysed by 5-(carboxyamino)imidazole ribonucleotide mutase: purE (LU290_02030).
1-(5-Phospho-D-ribosyl)-5-amino-4-imidazolecarboxylate <=> 1-(5'-Phosphoribosyl)-5-amino-4-(N-succinocarboxamide)-imidazole. ATP + 1-(5-Phospho-D-ribosyl)-5-amino-4-imidazolecarboxylate + L-Aspartate <=> ADP + Orthophosphate + 1-(5'-Phosphoribosyl)-5-amino-4-(N-succinocarboxamide)-imidazole (R04591, EC 6.3.2.6). Catalysed by phosphoribosylaminoimidazole-succinocarboxamide synthase: LU290_00690.
1-(5'-Phosphoribosyl)-5-amino-4-(N-succinocarboxamide)-imidazole <=> 1-(5'-Phosphoribosyl)-5-amino-4-imidazolecarboxamide. 1-(5'-Phosphoribosyl)-5-amino-4-(N-succinocarboxamide)-imidazole <=> Fumarate + 1-(5'-Phosphoribosyl)-5-amino-4-imidazolecarboxamide (R04559, EC 4.3.2.2). Catalysed by adenylosuccinate lyase: purB (LU290_05545).
1-(5'-Phosphoribosyl)-5-amino-4-imidazolecarboxamide <=> 1-(5'-Phosphoribosyl)-5-formamido-4-imidazolecarboxamide. 10-Formyltetrahydrofolate + 1-(5'-Phosphoribosyl)-5-amino-4-imidazolecarboxamide <=> Tetrahydrofolate + 1-(5'-Phosphoribosyl)-5-formamido-4-imidazolecarboxamide (R04560, EC 2.1.2.3). Catalysed by phosphoribosylaminoimidazolecarboxamide formyltransferase / IMP cyclohydrolase: purH.
(2S,3S)-3-Hydroxy-2-methylbutanoyl-CoA <=> 2-Methylacetoacetyl-CoA. (2S,3S)-3-Hydroxy-2-methylbutanoyl-CoA + NAD+ <=> 2-Methylacetoacetyl-CoA + NADH + H+ (R04203, EC 1.1.1.35). Catalysed by 3-hydroxyacyl-CoA dehydrogenase / enoyl-CoA hydratase / 3-hydroxybutyryl-CoA epimerase / enoyl-CoA isomerase: fadB.
(2S,3S)-3-Hydroxy-2-methylbutanoyl-CoA <=> 2-Methylbut-2-enoyl-CoA. (2S,3S)-3-Hydroxy-2-methylbutanoyl-CoA <=> 2-Methylbut-2-enoyl-CoA + H2O (R04204, EC 4.2.1.17). Catalysed by 3-hydroxyacyl-CoA dehydrogenase / enoyl-CoA hydratase / 3-hydroxybutyryl-CoA epimerase / enoyl-CoA isomerase: fadB.
2-Octaprenyl-6-methoxy-1,4-benzoquinone <=> 2-Octaprenyl-3-methyl-6-methoxy-1,4-benzoquinone. 2-Octaprenyl-6-methoxy-1,4-benzoquinone + S-Adenosyl-L-methionine <=> 2-Octaprenyl-3-methyl-6-methoxy-1,4-benzoquinone + S-Adenosyl-L-homocysteine (R04990). Catalysed by demethylmenaquinone methyltransferase / 2-methoxy-6-polyprenyl-1,4-benzoquinol methylase: ubiE.
2-Octaprenyl-3-methyl-5-hydroxy-6-methoxy-1,4-benzoquinone <=> Ubiquinone-8. 2-Octaprenyl-3-methyl-5-hydroxy-6-methoxy-1,4-benzoquinone + S-Adenosyl-L-methionine <=> Ubiquinone-8 + S-Adenosyl-L-homocysteine (R05614, EC 2.1.1.64). Catalysed by 2-polyprenyl-6-hydroxyphenyl methylase / 3-demethylubiquinone-9 3-methyltransferase: ubiG.
meso-2,3-Butanediol <=> (S)-Acetoin. meso-2,3-Butanediol + NAD+ <=> (S)-Acetoin + NADH + H+ (R10504, EC 1.1.1.-). Catalysed by (R,R)-butanediol dehydrogenase / meso-butanediol dehydrogenase / diacetyl reductase: LU290_06395.
UDP-glucose <=> D-Glucose 1-phosphate. UTP + D-Glucose 1-phosphate <=> Diphosphate + UDP-glucose (R00289, EC 2.7.7.9). Catalysed by UTP--glucose-1-phosphate uridylyltransferase: LU290_00395.
Enzyme N6-(dihydrolipoyl)lysine + NAD+ <=> Enzyme N6-(lipoyl)lysine + NADH + H+ (R07618, EC 1.8.1.4). Catalysed by dihydrolipoyl dehydrogenase: lpdA.

## Modules complete in this genome
Valine/isoleucine biosynthesis, pyruvate => valine / 2-oxobutanoate => isoleucine (M00019)
Cysteine biosynthesis, serine => cysteine (M00021)
Tryptophan biosynthesis, chorismate => tryptophan (M00023)
Phenylalanine biosynthesis, chorismate => phenylpyruvate => phenylalanine (M00024)
Histidine biosynthesis, PRPP => histidine (M00026)
Glyoxylate cycle (M00012)
Threonine biosynthesis, aspartate => homoserine => threonine (M00018)
Heme biosynthesis, plants and bacteria, glutamate => heme (M00121)
Leucine biosynthesis, 2-oxoisovalerate => 2-oxoisocaproate (M00432)
Siroheme biosynthesis, glutamyl-tRNA => siroheme (M00846)
